Ecoli.tcds.top3.gramNegN.cim8.manual (NoraBeier/cAAMsGEMs_of_SIHUMIx): Inorganic Ion Transport and Metabolism
Organism: an organism or community that the file does not name
91 reactions and 89 genes.
The model file names no subsystems; reactions are grouped by the subsystem or pathway that their identifiers have in BiGG, VMH, KEGG or MetaCyc, so a group may be only a fragment of its pathway.

- Calcium [cytosol] + H+ [periplasm] → Calcium [periplasm] + H+ [cytosol]. Calcium (Ca+2) transport out via proton antiport (periplasm), encoded by lcl_U00096_3_prot_AAC74300_1_1193.
- Calcium [cytosol] + Sodium [periplasm] ⇌ Calcium [periplasm] + Sodium [cytosol]. Calcium / sodium antiporter (1:1), encoded by lcl_U00096_3_prot_AAC76228_1_3132.
- 4 Cu+ + 4 H+ + O2 → 4 Copper + 2 H2O in the periplasm. Cuprous Oxidase (Cu+1) (EC 1.16.3), encoded by lcl_U00096_3_prot_AAC73234_1_123.
- Copper [periplasm] → Copper [cytosol]. Copper transport in via permease (no H+), encoded by lcl_U00096_3_prot_AAC76076_1_2980.
- ATP [cytosol] + Copper [cytosol] + H2O [cytosol] → ADP [cytosol] + Copper [periplasm] + H+ [cytosol] + Phosphate [cytosol]. Copper (Cu+2) ABC transporter (periplasm) (EC 3.6.3.4), encoded by lcl_U00096_3_prot_AAC76494_1_3395.
- Hydrogen cyanide + Thiosulfate → H+ + Sulfite + Thiocyanate in the periplasm. Cyanide sulfurtransferase (periplasmic) (EC 2.8.1.1), encoded by lcl_U00096_3_prot_AAC74390_1_1291 or lcl_U00096_3_prot_AAC74827_2_1746.
- 2-3-dihydroxybenzoylserine trimer-Fe-III [extracellular space] + H+ [periplasm] → 2-3-dihydroxybenzoylserine trimer-Fe-III [periplasm] + H+ [cytosol]. 23dhbsz3  Fe III import, encoded by lcl_U00096_3_prot_AAC73831_1_717.
- ATP [cytosol] + 2-3-dihydroxybenzoylserine trimer-Fe-III [periplasm] + H2O [cytosol] → ADP [cytosol] + 2-3-dihydroxybenzoylserine trimer-Fe-III [cytosol] + H+ [cytosol] + Phosphate [cytosol]. 23dhbsz3 Fe III transport via ABC system periplasm, encoded by lcl_U00096_3_prot_AAC73689_1_579 and lcl_U00096_3_prot_AAC73690_1_580 and lcl_U00096_3_prot_AAC73691_1_581 and lcl_U00096_3_prot_AAC73693_1_583.
- 2 2-3-dihydroxybenzoylserine trimer-Fe-III + NADPH → 2 2-3-dihydroxybenzoylserine trimer + 2 Fe2+ + H+ + NADP+ in the cytosol. Fe(III)-(2,3-dihydroxybenzoylserine)3 reductase via NADPH, encoded by lcl_U00096_3_prot_AAC76105_1_3012.
- 2-3-dihydroxybenzoylserine trimer + H2O → 2-3-dihydroxybenzoylserine dimer + 2,3-dihydroxybenzoylserine in the cytosol. 23DHBS polymer hydrolase, no gene assigned.
- 2-3-dihydroxybenzoylserine dimer + H2O → 2 2,3-dihydroxybenzoylserine in the cytosol. 23DHBS polymer hydrolase, no gene assigned.
- Fe2+ [cytosol] + H+ [periplasm] → Fe2+ [periplasm] + H+ [cytosol]. Iron (Fe+2) transport out via proton antiport (periplasm), encoded by lcl_U00096_3_prot_AAC76897_1_3835.
- ATP [cytosol] + Fe2+ [periplasm] + H2O [cytosol] → ADP [cytosol] + Fe2+ [cytosol] + H+ [cytosol] + Phosphate [cytosol]. Iron (II) transport via ABC system (periplasm), encoded by lcl_U00096_3_prot_AAC76434_1_3335.
- Fe2+ [periplasm] + H+ [periplasm] → Fe2+ [cytosol] + H+ [cytosol]. Iron (II) transport in via proton symport (periplasm), encoded by lcl_U00096_3_prot_AAC75451_1_2367.
- Fe2+ [periplasm] → Fe2+ [cytosol]. Iron (+2) transport in via permease (no H+), encoded by lcl_U00096_3_prot_AAC76076_1_2980.
- 4 Fe2+ + 4 H+ + O2 → 4 Iron (Fe3+) + 2 H2O in the periplasm. Ferroxidase (EC 1.16.3.1), encoded by lcl_U00096_3_prot_AAC73234_1_123 or lcl_U00096_3_prot_AAC76361_1_3262.
- Reduced FMN + O2 + Isethionate → FMN + Glycolaldehyde + H2O + H+ + Sulfite in the cytosol. FMNH2-dependent monooxygenase (EC 1.14.14.5), encoded by lcl_U00096_3_prot_AAC74021_1_910.
- Reduced FMN + Methanesulfonate + O2 → Formaldehyde + FMN + H2O + H+ + Sulfite in the cytosol. FMNH2-dependent monooxygenase (methanesulfonate) (EC 1.14.14.34, 1.14.14.5), encoded by lcl_U00096_3_prot_AAC74021_1_910.
- Reduced FMN + O2 + Ethanesulfonate → Acetaldehyde + FMN + H2O + H+ + Sulfite in the cytosol. FMNH2-dependent monooxygenase (ethanesulfonate), encoded by lcl_U00096_3_prot_AAC74021_1_910.
- Butanesulfonate + Reduced FMN + O2 → Butanal + FMN + H2O + H+ + Sulfite in the cytosol. FMNH2-dependent monooxygenase (butanesulfonate) (EC 1.14.14.5), encoded by lcl_U00096_3_prot_AAC74021_1_910.
- Reduced FMN + O2 + Sulfoacetate → FMN + Glyoxylate + H2O + H+ + Sulfite in the cytosol. FMNH2-dependent monooxygenase (sulfoacetate), encoded by lcl_U00096_3_prot_AAC74021_1_910.
- 2 Fe(III)dicitrate + NADPH → 4 Citrate + 2 Fe2+ + H+ + NADP+ in the cytosol. Ferric-dicitrate reductase via nadph, encoded by lcl_U00096_3_prot_AAC76105_1_3012.
- ATP [cytosol] + Fe(III)dicitrate [periplasm] + H2O [cytosol] → ADP [cytosol] + 2 Citrate [cytosol] + Iron (Fe3+) [cytosol] + H+ [cytosol] + Phosphate [cytosol]. Iron transport from ferric-dicitrate via ABC system (periplasm), encoded by lcl_U00096_3_prot_AAC77243_1_4183 and lcl_U00096_3_prot_AAC77244_1_4184 and lcl_U00096_3_prot_AAC77245_1_4185 and lcl_U00096_3_prot_AAC77246_2_4186.
- ATP [cytosol] + Ferric 2,3-dihydroxybenzoylserine [periplasm] + H2O [cytosol] → ADP [cytosol] + Ferric 2,3-dihydroxybenzoylserine [cytosol] + H+ [cytosol] + Phosphate [cytosol]. Ferric 2,3-dihydroxybenzoylserine transport via ABC system (periplasm), encoded by lcl_U00096_3_prot_AAC73689_1_579 and lcl_U00096_3_prot_AAC73690_1_580 and lcl_U00096_3_prot_AAC73691_1_581 and lcl_U00096_3_prot_AAC73693_1_583.
- Ferric 2,3-dihydroxybenzoylserine → 2,3-dihydroxybenzoylserine + Iron (Fe3+) in the cytosol. Release of Fe(III) from ferric 2,3-dihydroxybenzoylserine, no gene assigned.
- ATP [cytosol] + Fe-enterobactin [periplasm] + H2O [cytosol] → ADP [cytosol] + Fe-enterobactin [cytosol] + H+ [cytosol] + Phosphate [cytosol]. Fe-enterobactin transport via ABC system (periplasm) (EC 3.6.3.34), encoded by lcl_U00096_3_prot_AAC73689_1_579 and lcl_U00096_3_prot_AAC73690_1_580 and lcl_U00096_3_prot_AAC73691_1_581 and lcl_U00096_3_prot_AAC73693_1_583.
- Fe-enterobactin + 3 H2O → 3 2,3-dihydroxybenzoylserine + Iron (Fe3+) in the cytosol. Enterochelin Esterase (Fe containing), encoded by lcl_U00096_3_prot_AAC73686_2_575.
- Fe-enterobactin + H2O → 2-3-dihydroxybenzoylserine trimer-Fe-III in the cytosol. Enterochelin Esterase (Fe containing), encoded by lcl_U00096_3_prot_AAC73686_2_575.
- 2 Fe-enterobactin + NADPH → 2 Enterochelin + 2 Fe2+ + H+ + NADP+ in the cytosol. Fe-enterobactin reduction via nadph, encoded by lcl_U00096_3_prot_AAC76105_1_3012.
- Enterochelin + 3 H2O → 3 2,3-dihydroxybenzoylserine in the cytosol. Enterochelin Esterase (EC 3.1.1), encoded by lcl_U00096_3_prot_AAC73686_2_575.
- Enterochelin + H2O → 2-3-dihydroxybenzoylserine trimer in the cytosol. Enterobactin hydrolase, encoded by lcl_U00096_3_prot_AAC73686_2_575.
- Enterochelin [periplasm] + H+ [periplasm] → Enterochelin [extracellular space] + H+ [cytosol]. Enterochelin transport (secretion periplasm), encoded by lcl_U00096_3_prot_AAC76071_2_2976.
- ATP [cytosol] + Generic ferrioxamine-Fe-III [periplasm] + H2O [cytosol] → ADP [cytosol] + Generic ferrioxamine-Fe-III [cytosol] + H+ [cytosol] + Phosphate [cytosol]. Ferroxamine transport via ABC system (periplasm), encoded by lcl_U00096_3_prot_AAC73262_1_152 and lcl_U00096_3_prot_AAC73263_1_153 and lcl_U00096_3_prot_AAC73264_1_154.
- FADH2 + 2 Generic ferrioxamine-Fe-III → FAD + 2 Fe2+ + 2 Ferroxamine minus Fe(3) + 2 H+ in the cytosol. Ferroxamine reductase, encoded by lcl_U00096_3_prot_AAC77323_1_4267.
- Ferroxamine minus Fe(3) [cytosol] + H+ [periplasm] → Ferroxamine minus Fe(3) [periplasm] + H+ [cytosol]. Ferroxamine (minus Fe3) secretion (to periplasm), no gene assigned.
- Ferroxamine minus Fe(3) [periplasm] + H+ [periplasm] → Ferroxamine minus Fe(3) [extracellular space] + H+ [cytosol]. Ferroxamine (minus Fe3) secretion (to extracellular), no gene assigned.
- 2 Generic ferrioxamine-Fe-III + Reduced FMN → 2 Fe2+ + 2 Ferroxamine minus Fe(3) + FMN + 2 H+ in the cytosol. Ferroxamine reductase, encoded by lcl_U00096_3_prot_AAC77323_1_4267.
- 2 Generic ferrioxamine-Fe-III + Reduced riboflavin → 2 Fe2+ + 2 Ferroxamine minus Fe(3) + 2 H+ + Riboflavin in the cytosol. Ferroxamine reductase, encoded by lcl_U00096_3_prot_AAC77323_1_4267.
- Hydrogen sulfide + 2 O2 → 2 H+ + Sulfate in the cytosol. Hydrogen sulfide oxidation, spontaneous (no gene).
- ATP [cytosol] + H2O [cytosol] + Mercury charged 2 [cytosol] → ADP [cytosol] + H+ [cytosol] + Mercury charged 2 [periplasm] + Phosphate [cytosol]. Mercury (Hg+2) ABC transporter (periplasm), encoded by lcl_U00096_3_prot_AAC76494_1_3395.
- H+ [periplasm] + Mercury charged 2 [cytosol] → H+ [cytosol] + Mercury charged 2 [periplasm]. Mercury (Hg+2) transport out via proton antiport (periplasm), encoded by lcl_U00096_3_prot_AAC76897_1_3835.
- Magnesium [periplasm] → Magnesium [cytosol]. Magnesium (+2) transport in via diffusion, encoded by lcl_U00096_3_prot_AAC76819_1_3744.
- ATP [cytosol] + H2O [cytosol] + Magnesium [periplasm] → ADP [cytosol] + H+ [cytosol] + Magnesium [cytosol] + Phosphate [cytosol]. Magnesium (Mg+2) ABC transporter (ubtake, periplasm) (EC 3.6.3.2), encoded by lcl_U00096_3_prot_AAC77199_1_4147.
- ATP [cytosol] + H2O [cytosol] + Molybdate [periplasm] → ADP [cytosol] + H+ [cytosol] + Molybdate [cytosol] + Phosphate [cytosol]. Molybdate transport via ABC system (periplasm) (EC 3.6.3.29), encoded by lcl_U00096_3_prot_AAC75476_2_2393 or lcl_U00096_3_prot_AAC75477_1_2394 or (lcl_U00096_3_prot_AAC73850_1_736 and lcl_U00096_3_prot_AAC73851_1_737 and lcl_U00096_3_prot_AAC73852_1_738) or (lcl_U00096_3_prot_AAC75475_1_2392 and lcl_U00096_3_prot_AAC75476_2_2393 and lcl_U00096_3_prot_AAC75477_1_2394 and lcl_U00096_3_prot_AAC75478_1_2395) or (lcl_U00096_3_prot_AAC75475_1_2392 and lcl_U00096_3_prot_AAC75476_2_2393 and lcl_U00096_3_prot_AAC75477_1_2394 and lcl_U00096_3_prot_AAC76899_1_3837).
- Nitrous oxide [periplasm] ⇌ Nitrous oxide [cytosol]. Nitrious oxide transport (diffusion), spontaneous (no gene).
- 3 H+ [periplasm] + 2 Sodium [cytosol] → 3 H+ [cytosol] + 2 Sodium [periplasm]. Sodium proton antiporter (H:NA is 1.5) (periplasm), encoded by lcl_U00096_3_prot_AAC74270_1_1159.
- 2 H+ [periplasm] + Sodium [cytosol] → 2 H+ [cytosol] + Sodium [periplasm]. Sodium proton antiporter (H:NA is 2) (periplasm), encoded by lcl_U00096_3_prot_AAC73130_1_19.
- H+ [periplasm] + Sodium [cytosol] → H+ [cytosol] + Sodium [periplasm]. Sodium transport out via proton antiport (cytoplasm to periplasm), encoded by lcl_U00096_3_prot_AAC73929_1_817 or lcl_U00096_3_prot_AAC74300_1_1193 or lcl_U00096_3_prot_AAT48135_1_1652.
- Ammonium [periplasm] ⇌ Ammonium [cytosol]. Ammonia reversible transport (periplasm), encoded by lcl_U00096_3_prot_AAC73554_1_442 (can also be spontaneous).
- Nitric oxide [periplasm] ⇌ Nitric oxide [cytosol]. NO transport (diffusion), spontaneous (no gene).
- O2 [periplasm] ⇌ O2 [cytosol]. O2 transport via diffusion (periplasm), spontaneous (no gene).
- H+ [periplasm] + Phosphate [periplasm] → H+ [cytosol] + Phosphate [cytosol]. Phosphate reversible transport via symport (periplasm), encoded by lcl_U00096_3_prot_AAC76023_1_2932 or lcl_U00096_3_prot_AAC76518_1_3418.
- Phosphate [cytosol] → Phosphate [periplasm]. Phosphate export via facillated diffusion (periplasm), encoded by lcl_U00096_3_prot_AAC76990_1_3927.
- ATP [cytosol] + H2O [cytosol] + Phosphate [periplasm] → ADP [cytosol] + H+ [cytosol] + 2 Phosphate [cytosol]. Phosphate transport via ABC system (uptake, periplasm) (EC 3.6.3.27), encoded by lcl_U00096_3_prot_AAC76748_1_3665 or (lcl_U00096_3_prot_AAC76748_1_3665 and lcl_U00096_3_prot_AAC76750_1_3667) or (lcl_U00096_3_prot_AAC76748_1_3665 and lcl_U00096_3_prot_AAC76749_1_3666 and lcl_U00096_3_prot_AAC76751_1_3668) or (lcl_U00096_3_prot_AAC76748_1_3665 and lcl_U00096_3_prot_AAC76749_1_3666 and lcl_U00096_3_prot_AAC76750_1_3667 and lcl_U00096_3_prot_AAC76751_1_3668).
- ATP [cytosol] + H2O [cytosol] + Salmochelin-S4-Fe-III [periplasm] → ADP [cytosol] + H+ [cytosol] + Phosphate [cytosol] + Salmochelin-S4-Fe-III [cytosol]. Salmochelin S4 Fe III transport via ABC system periplasm, encoded by lcl_U00096_3_prot_AAC73689_1_579 and lcl_U00096_3_prot_AAC73690_1_580 and lcl_U00096_3_prot_AAC73691_1_581 and lcl_U00096_3_prot_AAC73693_1_583.
- Reduced riboflavin + 2 Salmochelin-S4-Fe-III → 2 Fe2+ + 2 H+ + Riboflavin + 2 Salmochelin-S4 in the cytosol. Salmochelin S4 Fe III reduction Fe III unloading, no gene assigned.
- H+ [periplasm] + Salmochelin-S4 [periplasm] → H+ [cytosol] + Salmochelin-S4 [extracellular space]. Salmochelin S4 transport secretion periplasm, no gene assigned.
- Selenite [extracellular space] ⇌ Selenite [cytosol]. Selenite transport via diffusion, cytosol, no gene assigned.
- ATP [cytosol] + H2O [cytosol] + Selenate [periplasm] → ADP [cytosol] + H+ [cytosol] + Phosphate [cytosol] + Selenate [cytosol]. Selenatenate transport via ABC system (periplasm), encoded by (lcl_U00096_3_prot_AAC75475_1_2392 and lcl_U00096_3_prot_AAC75476_2_2393 and lcl_U00096_3_prot_AAC75477_1_2394 and lcl_U00096_3_prot_AAC75478_1_2395) or (lcl_U00096_3_prot_AAC75475_1_2392 and lcl_U00096_3_prot_AAC75476_2_2393 and lcl_U00096_3_prot_AAC75477_1_2394 and lcl_U00096_3_prot_AAC76899_1_3837).
- Menaquinol 8 + Selenate → H2O + Menaquinone 8 + Selenite in the cytosol. Selenate reductase, encoded by lcl_U00096_3_prot_AAC75919_1_2824 or (lcl_U00096_3_prot_AAC74659_1_1575 and lcl_U00096_3_prot_AAC74662_1_1578) or (lcl_U00096_3_prot_AAC74661_1_1577 and lcl_U00096_3_prot_AAC74662_1_1578) or (lcl_U00096_3_prot_AAC74659_1_1575 and lcl_U00096_3_prot_AAC74660_4_1576 and lcl_U00096_3_prot_AAC74661_1_1577 and lcl_U00096_3_prot_AAC74662_1_1578).
- 2 H+ [periplasm] + Selenate [periplasm] → 2 H+ [cytosol] + Selenate [cytosol]. Selenate transport via proton symport (periplasm), encoded by lcl_U00096_3_prot_AAC75475_1_2392 and lcl_U00096_3_prot_AAC75476_2_2393 and lcl_U00096_3_prot_AAC75477_1_2394 and lcl_U00096_3_prot_AAC75478_1_2395.
- ATP [cytosol] + H2O [cytosol] + Selenite [periplasm] → ADP [cytosol] + H+ [cytosol] + Phosphate [cytosol] + Selenite [cytosol]. Selenite ABC transporter (periplasm), encoded by (lcl_U00096_3_prot_AAC75475_1_2392 and lcl_U00096_3_prot_AAC75476_2_2393 and lcl_U00096_3_prot_AAC75477_1_2394 and lcl_U00096_3_prot_AAC75478_1_2395) or (lcl_U00096_3_prot_AAC75475_1_2392 and lcl_U00096_3_prot_AAC75476_2_2393 and lcl_U00096_3_prot_AAC75477_1_2394 and lcl_U00096_3_prot_AAC76899_1_3837).
- H+ [periplasm] + Selenite [periplasm] → H+ [cytosol] + Selenite [cytosol]. Selenite transport via proton symport (periplasm), encoded by lcl_U00096_3_prot_AAC75475_1_2392 and lcl_U00096_3_prot_AAC75476_2_2393 and lcl_U00096_3_prot_AAC75477_1_2394 and lcl_U00096_3_prot_AAC75478_1_2395.
- H+ [periplasm] + Sulfate [periplasm] → H+ [cytosol] + Sulfate [cytosol]. Sulfate transport in via proton symport (periplasm to cytoplasm), encoded by lcl_U00096_3_prot_AAC74290_2_1180 or lcl_U00096_3_prot_AAC75466_1_2383.
- ATP [cytosol] + H2O [cytosol] + Sulfate [periplasm] → ADP [cytosol] + H+ [cytosol] + Phosphate [cytosol] + Sulfate [cytosol]. Sulfate transport via ABC system (periplasm) (EC 3.6.3.25), encoded by lcl_U00096_3_prot_AAC73365_2_255 or lcl_U00096_3_prot_AAC75476_2_2393 or lcl_U00096_3_prot_AAC75477_1_2394 or (lcl_U00096_3_prot_AAC73850_1_736 and lcl_U00096_3_prot_AAC73851_1_737 and lcl_U00096_3_prot_AAC73852_1_738) or (lcl_U00096_3_prot_AAC75475_1_2392 and lcl_U00096_3_prot_AAC75476_2_2393 and lcl_U00096_3_prot_AAC75477_1_2394 and lcl_U00096_3_prot_AAC75478_1_2395) or (lcl_U00096_3_prot_AAC75475_1_2392 and lcl_U00096_3_prot_AAC75476_2_2393 and lcl_U00096_3_prot_AAC75477_1_2394 and lcl_U00096_3_prot_AAC76899_1_3837).
- ATP [cytosol] + H2O [cytosol] + Thiosulfate [periplasm] → ADP [cytosol] + H+ [cytosol] + Phosphate [cytosol] + Thiosulfate [cytosol]. Thiosulfate transport via ABC system (periplasm) (EC 3.6.3.25), encoded by lcl_U00096_3_prot_AAC75476_2_2393 or lcl_U00096_3_prot_AAC75477_1_2394 or (lcl_U00096_3_prot_AAC75475_1_2392 and lcl_U00096_3_prot_AAC75476_2_2393 and lcl_U00096_3_prot_AAC75477_1_2394 and lcl_U00096_3_prot_AAC75478_1_2395) or (lcl_U00096_3_prot_AAC75475_1_2392 and lcl_U00096_3_prot_AAC75476_2_2393 and lcl_U00096_3_prot_AAC75477_1_2394 and lcl_U00096_3_prot_AAC76899_1_3837).
- ATP [cytosol] + Cadmium [cytosol] + H2O [cytosol] → ADP [cytosol] + Cadmium [periplasm] + H+ [cytosol] + Phosphate [cytosol]. Cadmium (Cd+2) ABC transporter (periplasm) (EC 3.6.3.3, 3.6.3.46), encoded by lcl_U00096_3_prot_AAC76494_1_3395.
- Cadmium [periplasm] → Cadmium [cytosol]. Cadmium (+2) transport in via permease (no H+), encoded by lcl_U00096_3_prot_AAC76076_1_2980.
- Cadmium [cytosol] + H+ [periplasm] → Cadmium [periplasm] + H+ [cytosol]. Cadmium (Cd+2) transport out via proton antiport (periplasm), encoded by lcl_U00096_3_prot_AAC73839_1_725 or lcl_U00096_3_prot_AAC76897_1_3835.
- 2 Chloride [cytosol] + H+ [periplasm] → 2 Chloride [periplasm] + H+ [cytosol]. Chloride transport out via proton antiport (2:1) (periplasm), encoded by lcl_U00096_3_prot_AAC73266_1_157 or lcl_U00096_3_prot_AAC74664_2_1580.
- Chloride [periplasm] → Chloride [cytosol]. Chloride ion transport in via diffusion (periplasm), encoded by lcl_U00096_3_prot_AAC74664_2_1580.
- ATP [cytosol] + Co2+ [cytosol] + H2O [cytosol] → ADP [cytosol] + Co2+ [periplasm] + H+ [cytosol] + Phosphate [cytosol]. Cobalt (Co+2) ABC transporter (periplasm), encoded by lcl_U00096_3_prot_AAC76377_1_3279 or lcl_U00096_3_prot_AAC76494_1_3395.
- Co2+ [periplasm] → Co2+ [cytosol]. Cobalt transport in via permease (no H+), encoded by lcl_U00096_3_prot_AAC76076_1_2980 or lcl_U00096_3_prot_AAC76819_1_3744.
- Co2+ [cytosol] + H+ [periplasm] → Co2+ [periplasm] + H+ [cytosol]. Cobalt (Co+2) transport out via proton antiport (periplasm), encoded by lcl_U00096_3_prot_AAC73839_1_725 or lcl_U00096_3_prot_AAC76897_1_3835.
- ATP [cytosol] + Co2+ [periplasm] + H2O [cytosol] → ADP [cytosol] + Co2+ [cytosol] + H+ [cytosol] + Phosphate [cytosol]. Cobalt II transport via ABC system periplasm I, encoded by lcl_U00096_3_prot_AAC76377_1_3279.
- ATP [cytosol] + H2O [cytosol] + Potassium [periplasm] → ADP [cytosol] + H+ [cytosol] + Potassium [cytosol] + Phosphate [cytosol]. Potassium ABC transporter (periplasm) (EC 3.6.3.10, 3.6.3.12), encoded by lcl_U00096_3_prot_AAC73789_1_674 or (lcl_U00096_3_prot_AAC73790_1_675 and lcl_U00096_3_prot_AAC73791_1_676 and lcl_U00096_3_prot_AAC73792_1_677) or (lcl_U00096_3_prot_AAC73790_1_675 and lcl_U00096_3_prot_AAC73791_1_676 and lcl_U00096_3_prot_AAC73792_1_677 and lcl_U00096_3_prot_ABD18643_1_678).
- H+ [periplasm] + Potassium [cytosol] → H+ [cytosol] + Potassium [periplasm]. Potassium transport out via proton antiport (periplasm), encoded by lcl_U00096_3_prot_AAC73158_1_47 or lcl_U00096_3_prot_AAC73580_1_469 or lcl_U00096_3_prot_AAC73929_1_817 or lcl_U00096_3_prot_AAC74275_2_1165 or lcl_U00096_3_prot_AAC74300_1_1193 or lcl_U00096_3_prot_AAC76375_1_3277 or lcl_U00096_3_prot_AAT48135_1_1652.
- H+ [periplasm] + Potassium [periplasm] → H+ [cytosol] + Potassium [cytosol]. Potassium transport in via proton symport (periplasm), encoded by lcl_U00096_3_prot_AAC74332_1_1226 or lcl_U00096_3_prot_AAC76315_1_3215 or lcl_U00096_3_prot_AAT48204_1_3687 or (lcl_U00096_3_prot_AAC74373_1_1273 and lcl_U00096_3_prot_AAC74445_1_1350 and lcl_U00096_3_prot_AAC76315_1_3215) or (lcl_U00096_3_prot_AAC74373_1_1273 and lcl_U00096_3_prot_AAC76315_1_3215 and lcl_U00096_3_prot_AAT48231_1_3775).
- H+ [periplasm] + Manganese [cytosol] → H+ [cytosol] + Manganese [periplasm]. Manganese (Mn+2) transport out via proton antiport (periplasm), encoded by lcl_U00096_3_prot_AAC73839_1_725 or lcl_U00096_3_prot_AAC76897_1_3835.
- Manganese [periplasm] → Manganese [cytosol]. Manganese transport in via permease (no H+), encoded by lcl_U00096_3_prot_AAC76076_1_2980.
- ATP [cytosol] + H2O [cytosol] + Manganese [periplasm] → ADP [cytosol] + H+ [cytosol] + Manganese [cytosol] + Phosphate [cytosol]. Manganese Mn2 transport via ABC system periplasm (EC 3.6.3.35), encoded by lcl_U00096_3_prot_AAC77344_1_4290.
- ATP [cytosol] + H2O [cytosol] + Nickel [cytosol] → ADP [cytosol] + H+ [cytosol] + Nickel [periplasm] + Phosphate [cytosol]. Nickle (Ni+2) ABC transporter (periplasm) (EC 3.6.3.24), encoded by lcl_U00096_3_prot_AAC76494_1_3395.
- Nickel [periplasm] → Nickel [cytosol]. Nickel (+2) transport in via permease (no H+), encoded by lcl_U00096_3_prot_AAC76819_1_3744.
- H+ [periplasm] + Nickel [cytosol] → H+ [cytosol] + Nickel [periplasm]. Nickle (Ni+2) transport out via proton antiport (periplasm), encoded by lcl_U00096_3_prot_AAC73839_1_725 or lcl_U00096_3_prot_AAC76897_1_3835.
- ATP [cytosol] + H2O [cytosol] + Nickel [periplasm] → ADP [cytosol] + H+ [cytosol] + Nickel [cytosol] + Phosphate [cytosol]. Nickel transport via ABC system (uptake, periplasm) (EC 3.6.3.24), encoded by lcl_U00096_3_prot_AAC76377_1_3279 or lcl_U00096_3_prot_AAC77199_1_4147 or (lcl_U00096_3_prot_AAC76501_1_3402 and lcl_U00096_3_prot_AAC76502_1_3403 and lcl_U00096_3_prot_AAC76503_1_3404 and lcl_U00096_3_prot_AAC76504_1_3405) or (lcl_U00096_3_prot_AAC76501_1_3402 and lcl_U00096_3_prot_AAC76502_1_3403 and lcl_U00096_3_prot_AAC76503_1_3404 and lcl_U00096_3_prot_AAC76504_1_3405 and lcl_U00096_3_prot_AAC76505_1_3406).
- H+ [periplasm] + Nitrite [periplasm] → H+ [cytosol] + Nitrite [cytosol]. Nitrite transport in via proton symport, reversible (periplasm), encoded by lcl_U00096_3_prot_AAC74307_1_1200 or lcl_U00096_3_prot_AAC76392_2_3294.
- Nitrite [cytosol] + Nitrate [periplasm] → Nitrite [periplasm] + Nitrate [cytosol]. Nitrate transport in via nitrite antiport (periplasm), encoded by lcl_U00096_3_prot_AAC74307_1_1200 or lcl_U00096_3_prot_AAD13433_1_1453.
- ATP [cytosol] + H2O [cytosol] + Zinc [cytosol] → ADP [cytosol] + H+ [cytosol] + Phosphate [cytosol] + Zinc [periplasm]. Zinc (Zn+2) ABC transporter, efflux (periplasm) (EC 3.6.3.5), encoded by lcl_U00096_3_prot_AAC76494_1_3395.
- Zinc [periplasm] → Zinc [cytosol]. Zinc transport in via permease (no H+), encoded by lcl_U00096_3_prot_AAC76076_1_2980.
- H+ [periplasm] + Zinc [cytosol] → H+ [cytosol] + Zinc [periplasm]. Zinc (Zn+2) transport out via proton antiport (periplasm), encoded by lcl_U00096_3_prot_AAC73839_1_725 or lcl_U00096_3_prot_AAC76897_1_3835.
- ATP [cytosol] + H2O [cytosol] + Zinc [periplasm] → ADP [cytosol] + H+ [cytosol] + Phosphate [cytosol] + Zinc [cytosol]. Zinc (Zn+2) transport via ABC system (periplasm) (EC 3.6.3.5), encoded by lcl_U00096_3_prot_AAC77344_1_4290 or (lcl_U00096_3_prot_AAC74927_2_1850 and lcl_U00096_3_prot_AAC74928_1_1851) or (lcl_U00096_3_prot_AAC74927_2_1850 and lcl_U00096_3_prot_AAC74928_1_1851 and lcl_U00096_3_prot_AAC74929_1_1852).

Genes: lcl_U00096_3_prot_AAC74300_1_1193, lcl_U00096_3_prot_AAC76228_1_3132, lcl_U00096_3_prot_AAC76494_1_3395, lcl_U00096_3_prot_AAC73839_1_725, lcl_U00096_3_prot_AAC76897_1_3835, lcl_U00096_3_prot_AAC76076_1_2980, lcl_U00096_3_prot_AAC73266_1_157, lcl_U00096_3_prot_AAC74664_2_1580, lcl_U00096_3_prot_AAC76377_1_3279, lcl_U00096_3_prot_AAC76819_1_3744, lcl_U00096_3_prot_AAC73234_1_123, lcl_U00096_3_prot_AAC74390_1_1291, lcl_U00096_3_prot_AAC74827_2_1746, lcl_U00096_3_prot_AAC73689_1_579, lcl_U00096_3_prot_AAC73690_1_580, lcl_U00096_3_prot_AAC73691_1_581, lcl_U00096_3_prot_AAC73693_1_583, lcl_U00096_3_prot_AAC73831_1_717, lcl_U00096_3_prot_AAC73686_2_575, lcl_U00096_3_prot_AAC74021_1_910, lcl_U00096_3_prot_AAC76434_1_3335, lcl_U00096_3_prot_AAC75451_1_2367, lcl_U00096_3_prot_AAC76105_1_3012, lcl_U00096_3_prot_AAC77243_1_4183, lcl_U00096_3_prot_AAC77244_1_4184, lcl_U00096_3_prot_AAC77245_1_4185, lcl_U00096_3_prot_AAC77246_2_4186, lcl_U00096_3_prot_AAC76071_2_2976, lcl_U00096_3_prot_AAC77323_1_4267, lcl_U00096_3_prot_AAC73262_1_152, lcl_U00096_3_prot_AAC73263_1_153, lcl_U00096_3_prot_AAC73264_1_154, lcl_U00096_3_prot_AAC76361_1_3262, lcl_U00096_3_prot_AAC73789_1_674, lcl_U00096_3_prot_AAC73790_1_675, lcl_U00096_3_prot_AAC73791_1_676, lcl_U00096_3_prot_AAC73792_1_677, lcl_U00096_3_prot_ABD18643_1_678, lcl_U00096_3_prot_AAC74332_1_1226, lcl_U00096_3_prot_AAC76315_1_3215, lcl_U00096_3_prot_AAT48204_1_3687, lcl_U00096_3_prot_AAC74373_1_1273, lcl_U00096_3_prot_AAC74445_1_1350, lcl_U00096_3_prot_AAT48231_1_3775, lcl_U00096_3_prot_AAC73158_1_47, lcl_U00096_3_prot_AAC73580_1_469, lcl_U00096_3_prot_AAC73929_1_817, lcl_U00096_3_prot_AAC74275_2_1165, lcl_U00096_3_prot_AAC76375_1_3277, lcl_U00096_3_prot_AAT48135_1_1652, lcl_U00096_3_prot_AAC77199_1_4147, lcl_U00096_3_prot_AAC77344_1_4290, lcl_U00096_3_prot_AAC75476_2_2393, lcl_U00096_3_prot_AAC75477_1_2394, lcl_U00096_3_prot_AAC73850_1_736, lcl_U00096_3_prot_AAC73851_1_737, lcl_U00096_3_prot_AAC73852_1_738, lcl_U00096_3_prot_AAC75475_1_2392, lcl_U00096_3_prot_AAC75478_1_2395, lcl_U00096_3_prot_AAC76899_1_3837, lcl_U00096_3_prot_AAC74270_1_1159, lcl_U00096_3_prot_AAC73130_1_19, lcl_U00096_3_prot_AAC73554_1_442, lcl_U00096_3_prot_AAC76501_1_3402, lcl_U00096_3_prot_AAC76502_1_3403, lcl_U00096_3_prot_AAC76503_1_3404, lcl_U00096_3_prot_AAC76504_1_3405, lcl_U00096_3_prot_AAC76505_1_3406, lcl_U00096_3_prot_AAC74307_1_1200, lcl_U00096_3_prot_AAC76392_2_3294, lcl_U00096_3_prot_AAD13433_1_1453, lcl_U00096_3_prot_AAC76023_1_2932, lcl_U00096_3_prot_AAC76518_1_3418, lcl_U00096_3_prot_AAC76990_1_3927, lcl_U00096_3_prot_AAC76748_1_3665, lcl_U00096_3_prot_AAC76750_1_3667, lcl_U00096_3_prot_AAC76749_1_3666, lcl_U00096_3_prot_AAC76751_1_3668, lcl_U00096_3_prot_AAC75919_1_2824, lcl_U00096_3_prot_AAC74659_1_1575, lcl_U00096_3_prot_AAC74662_1_1578, lcl_U00096_3_prot_AAC74661_1_1577, lcl_U00096_3_prot_AAC74660_4_1576, lcl_U00096_3_prot_AAC74290_2_1180, lcl_U00096_3_prot_AAC75466_1_2383, lcl_U00096_3_prot_AAC73365_2_255, lcl_U00096_3_prot_AAC74927_2_1850, lcl_U00096_3_prot_AAC74928_1_1851, lcl_U00096_3_prot_AAC74929_1_1852